ecoli_k12-draft (kshitijtandon/fisabio-gapseq-workshop): PWY-6151-GS
Organism: an organism or community that the file does not name
10 reactions and 5 genes.

1. S-Adenosyl-L-homocysteine homocysteinylribohydrolase, EC 3.2.2.9
   H2O + S-Adenosyl-homocysteine <=> Adenine + S-Ribosylhomocysteine  (cytosol)
   Genes: NP_414701.1
   KEGG R00194; MetaNetX MNXR95625

2. Methylthioadenosine methylthioribohydrolase, EC 3.2.2.9, 3.2.2.16
   H2O + 5-Methylthioadenosine <=> Adenine + 5-Methylthio-D-ribose  (cytosol)
   Genes: NP_414701.1
   KEGG R01401; MetaNetX MNXR101744

3. 5'-deoxyadenosine nuclosidase, EC 3.2.2.9
   H2O + 5'-Deoxyadenosine <=> Adenine + 5'-deoxyribose  (cytosol)
   Genes: NP_414701.1
   MetaNetX MNXR95069

4. 5'-deoxyadenosine nuclosidase, EC 3.2.2.9
   H2O + 5'-Deoxyadenosine <=> Adenine + 5-Deoxy-D-ribose  (cytosol)
   Genes: NP_414701.1
   MetaNetX MNXR95069

5. S-(5-deoxy-D-ribos-5-yl)-L-homocysteine homocysteine-lyase, EC 4.4.1.21, 3.13.1.2
   H2O + S-Ribosylhomocysteine <=> Homocysteine + D-Ribose  (cytosol)
   Genes: NP_417172.1

6. 5-Methyltetrahydropteroyltri-L-glutamate:L-homocysteine S-methyltransferase, EC 2.1.1.14
   Homocysteine + 5-Methyltetrahydropteroyltri-L-glutamate => L-Methionine + Tetrahydropteroyltri-L-glutamate  (cytosol)
   Genes: NP_418273.1
   KEGG R04405; MetaNetX MNXR101555

7. ATP:L-methionine S-adenosyltransferase, EC 2.5.1.6, 2.4.2.13
   H2O + ATP + L-Methionine => PPi + Phosphate + H+ + S-Adenosyl-L-methionine  (cytosol)
   Genes: NP_417417.1
   KEGG R00177; MetaNetX MNXR101407

8. 5-methyltetrahydropteroyltri-L-glutamate:L-selenohomocysteine Se-methyltransferase, EC 2.1.1.14
   5-Methyltetrahydropteroyltri-L-glutamate + Selenohomocysteine <=> Tetrahydropteroyltri-L-glutamate + Selenomethionine  (cytosol)
   Genes: NP_418273.1 or NP_418443.1

9. ATP:L-selenomethione S-adenosyltransferase, EC 2.5.1.6, 2.4.2.13
   H2O + ATP + Selenomethionine => PPi + Phosphate + H+ + Se-Adenosylselenomethionine  (cytosol)
   Genes: NP_417417.1
   KEGG R04771; MetaNetX MNXR104321

10. S-ribosylhomocysteine lyase, EC 4.4.1.21, 3.13.1.2
   S-Ribosylhomocysteine <=> Homocysteine + 4-5-dihydroxy-2-3-pentanedione  (cytosol)
   Genes: NP_417172.1
   KEGG R01291; MetaNetX MNXR104026

Genes: NP_417417.1, NP_414701.1, NP_417172.1, NP_418273.1, NP_418443.1